One subsystem of SRR22360816_bin.25 (ParkinsonLab/Chicken_microbiome), a genome-scale metabolic model of an organism or community that the file does not name: 3 reactions.

1. Acetate:CoA ligase (AMP-forming), EC 6.2.1.1
   ATP + CoA + Acetate -> PPi + H+ + AMP + Acetyl-CoA  (cytosol)

2. ATP:acetate adenylyltransferase, EC 6.2.1.1
   ATP + Acetate -> PPi + Acetyl adenylate  (cytosol)

3. acetyl adenylate:CoA acetyltransferase, EC 6.2.1.1
   CoA + Acetyl adenylate -> H+ + AMP + Acetyl-CoA  (cytosol)

Subsystem: acetate conversion to acetyl-CoA